AGORA2 Paenibacillus sp ICGEB2008: Inositol phosphate metabolism
Organism: Paenibacillus sp ICGEB2008
5 reactions and 5 genes.
Reactions are grouped by the subsystem they have in other AGORA2 strains.

reaction | equation | compartment | EC | gene rule | PMID
MI1PP: Myo-Inositol 1-Phosphatase | H2O + 1D-myo-inositol 1-phosphate(2-) -> myo-inositol + phosphate | cytoplasm | 3.1.3.25 | Paenibacillus_sp_ICGEB2008__.RAST.CDS.4916 | -
INS2D: inositol 2 dehydrogenase | myo-inositol + NAD+ -> 2-Inosose + H+ + NADH | cytoplasm | 1.1.1.18 | Paenibacillus_sp_ICGEB2008__.RAST.CDS.4264 or Paenibacillus_sp_ICGEB2008__.RAST.CDS.2144 or Paenibacillus_sp_ICGEB2008__.RAST.CDS.2304 | -
2INSD: 2-Inosose dehydratase | 2-Inosose -> D-2,3-Diketo 4-deoxy-epi-inositol + H2O | cytoplasm | 4.2.1.44 | Paenibacillus_sp_ICGEB2008__.RAST.CDS.3195 | -
MI3PP: Myo-Inositol 3-Phosphatase | H2O + 1D-myo-inositol 3-phosphate(2-) -> myo-inositol + phosphate | cytoplasm | 3.1.3.25 | Paenibacillus_sp_ICGEB2008__.RAST.CDS.4916 | -
MI4PP: Myo-Inositol 4-Phosphatase | H2O + 1D-myo-inositol 4-phosphate(2-) -> myo-inositol + phosphate | cytoplasm | 3.1.3.25 | Paenibacillus_sp_ICGEB2008__.RAST.CDS.4916 | -

Genes: Paenibacillus_sp_ICGEB2008__.RAST.CDS.3195, Paenibacillus_sp_ICGEB2008__.RAST.CDS.4264, Paenibacillus_sp_ICGEB2008__.RAST.CDS.2144, Paenibacillus_sp_ICGEB2008__.RAST.CDS.2304, Paenibacillus_sp_ICGEB2008__.RAST.CDS.4916